AGORA2 Helicobacter pylori Hp P 15: Glutathione metabolism
Organism: Helicobacter pylori Hp P 15
8 reactions and 5 genes.
Reactions are grouped by the subsystem they have in other AGORA2 strains.

1. (5-Glutamyl)-peptide:amino-acid 5-glutamyltransferase, EC 2.3.2.2
   L-3-Cyanoalanine + L-glutamate + H+ <-> gamma-Glutamyl-beta-cyanoalanine + H2O  (cytoplasm)
   Genes: AYS72_RS02685
   MetaNetX MNXR74185

2. (5-Glutamyl)-peptide:amino-acid 5-glutamyltransferase, EC 2.3.2.2
   L-3-Cyanoalanine + L-glutamate + 2 H+ -> gamma-Glutamyl-3-aminopropiononitrile + CO2 + H2O  (cytoplasm)
   Genes: AYS72_RS02685
   MetaNetX MNXR79647

3. Alanyl Aminopeptidase (Cys-Gly), EC 3.4.11.1, 3.4.11.2, 3.4.11.23, 3.4.13.-, 3.4.13.18
   L-cysteinylglycine + H2O -> L-cysteine + Glycine  (cytoplasm)
   Genes: AYS72_RS07180 or AYS72_RS04255
   Rhea 28786; KEGG R00899; MetaNetX MNXR95828

4. Gamma-Glutamylcysteine Synthetase, EC 6.3.2.2
   ATP + L-cysteine + L-glutamate -> ADP + gamma-L-Glutamyl-L-cysteine + H+ + phosphate  (cytoplasm)
   Rhea 13288; KEGG R00894; MetaNetX MNXR100074

5. Glutathione Synthetase, EC 6.3.2.3
   ATP + gamma-L-Glutamyl-L-cysteine + Glycine -> ADP + Reduced glutathione + H+ + phosphate  (cytoplasm)
   Rhea 13560; KEGG R00497; MetaNetX MNXR100450

6. Glutathione:poly(4-glutamyl-cysteinyl)glycine 4-glutamylcysteinyltransferase
   (gamma-Glutamylcysteine)n-glycine + Reduced glutathione <-> [Glu(-Cys)]n+1-Gly + Glycine  (cytoplasm)
   Genes: WP_001254507.1

7. Gamma-glutamyltransferase, EC 2.3.2.2
   L-cysteinylglycine + L-glutamate -> Reduced glutathione + H2O  (cytoplasm)
   Genes: AYS72_RS02685
   MetaNetX MNXR31648

8. trypanothione:hydroperoxide oxidoreductase
   N1,N8-Bis(glutathionyl)spermidine + Hydroperoxide <-> H2O + ROH + Trypanothione disulfide  (cytoplasm)
   Genes: WP_000412985.1

Genes: AYS72_RS02685, AYS72_RS07180, AYS72_RS04255, WP_001254507.1, WP_000412985.1